# Cardiolipin Biosynthesis CL(i-13:0/a-13:0/a-17:0/a-17:0) (SMP0055319, PW056236)

Organism: Homo sapiens
Category: Disease

## Description
Cardiolipin (CL) is an important component of the inner mitochondrial membrane where it constitutes about 20% of the total lipid composition. It is essential for the optimal function of numerous enzymes that are involved in mitochondrial energy metabolism. (Wikipedia) Cardiolipin biosynthesis occurs mainly in the mitochondria, but there also exists an alternative synthesis route for CDP-diacylglycerol that takes place in the endoplasmic reticulum. This second route may supplement this pathway. All membrane-localized enzymes are coloured dark green in the image. First, dihydroxyacetone phosphate (or glycerone phosphate) from glycolysis is used by the cytosolic enzyme glycerol-3-phosphate dehydrogenase [NAD(+)] to synthesize sn-glycerol 3-phosphate. Second, the mitochondrial outer membrane enzyme glycerol-3-phosphate acyltransferase esterifies an acyl-group to the sn-1 position of sn-glycerol 3-phosphate to form 1-acyl-sn-glycerol 3-phosphate (lysophosphatidic acid or LPA). Third, the enzyme 1-acyl-sn-glycerol-3-phosphate acyltransferase converts LPA into phosphatidic acid (PA or 1,2-diacyl-sn-glycerol 3-phosphate) by esterifying an acyl-group to the sn-2 position of the glycerol backbone. PA is then transferred to the inner mitochondrial membrane to continue cardiolipin synthesis. Fourth, magnesium-dependent phosphatidate cytidylyltransferase catalyzes the conversion of PA into CDP-diacylglycerol. Fifth, CDP-diacylglycerol--glycerol-3-phosphate 3-phosphatidyltransferase synthesizes phosphatidylglycerophosphate (PGP). Sixth, phosphatidylglycerophosphatase and protein-tyrosine phosphatase dephosphorylates PGP to form phosphatidylglycerol (PG). Last, cardiolipin synthase catalyzes the synthesis of cardiolipin by transferring a phosphatidyl group from a second CDP-diacylglycerol to PG. It requires a divalent metal cation cofactor. Newly synthesized cardiolipins undergo remodeling, a process carried out by the enzyme tafazzin. A mutated tafazzin gene disrupts this post-synthetic remodeling and causes Barth syndrome (BTHS), an X-linked human disease (PMID: 16973164). BTHS patients seem to lack acyl specificity and consequently, many potential cardiolipin species can exist (PMID: 16226238).

## Reactions
1. NADH + Dihydroxyacetone phosphate + Hydrogen Ion => NAD + Glycerol 3-phosphate; catalysed by Glycerol-3-phosphate dehydrogenase [NAD(+)], cytoplasmic (GPD1)
2. Isotridecanoyl-CoA + Glycerol 3-phosphate => Coenzyme A + LPA(i-13:0/0:0); catalysed by Glycerol-3-phosphate acyltransferase 1, mitochondrial (GPAM)
3. Anteisotridecanoyl-CoA + LPA(i-13:0/0:0) => Coenzyme A + PA(i-13:0/a-13:0); catalysed by 1-acyl-sn-glycerol-3-phosphate acyltransferase epsilon (AGPAT5)
4. Cytidine triphosphate + PA(i-13:0/a-13:0) => CDP-DG(i-13:0/a-13:0) + Pyrophosphate; catalysed by Phosphatidate cytidylyltransferase 2 (CDS2); EC 2.7.7.41
5. CDP-DG(i-13:0/a-13:0) + Glycerol 3-phosphate => Cytidine monophosphate + PGP(i-13:0/a-13:0); catalysed by CDP-diacylglycerol--glycerol-3-phosphate 3-phosphatidyltransferase, mitochondrial (PGS1); EC 2.7.8.5
6. PGP(i-13:0/a-13:0) + Water => PG(i-13:0/a-13:0) + Phosphate; catalysed by Phosphatidylglycerophosphatase and protein-tyrosine phosphatase 1 (PTPMT1)
7. CDP-DG(a-17:0/a-17:0) + PG(i-13:0/a-13:0) => Cytidine monophosphate + CL(i-13:0/a-13:0/a-17:0/a-17:0); catalysed by Cardiolipin synthase (CRLS1)

## Linked pathways
Glycolysis via Dihydroxyacetone phosphate

## Proteins
Phosphatidate cytidylyltransferase 2 (CDS2, O95674); Cardiolipin synthase (CRLS1, Q9UJA2); CDP-diacylglycerol--glycerol-3-phosphate 3-phosphatidyltransferase, mitochondrial (PGS1, Q32NB8); Glycerol-3-phosphate acyltransferase 1, mitochondrial (GPAM, Q9HCL2); Glycerol-3-phosphate dehydrogenase [NAD(+)], cytoplasmic (GPD1, P21695); Phosphatidylglycerophosphatase and protein-tyrosine phosphatase 1 (PTPMT1, Q8WUK0); 1-acyl-sn-glycerol-3-phosphate acyltransferase epsilon (AGPAT5, Q9NUQ2)

## Metabolites
Anteisotridecanoyl-CoA; CDP-DG(a-17:0/a-17:0); CDP-DG(i-13:0/a-13:0); CL(i-13:0/a-13:0/a-17:0/a-17:0); Coenzyme A; Cytidine monophosphate; Cytidine triphosphate; Dihydroxyacetone phosphate; Glycerol 3-phosphate; Hydrogen Ion; Isotridecanoyl-CoA; LPA(i-13:0/0:0); NAD; NADH; PA(i-13:0/a-13:0); PG(i-13:0/a-13:0); PGP(i-13:0/a-13:0); Phosphate; Pyrophosphate; Water

## References
PMID 16678169, PMID 21173190, PMID 22409430, PMID 18238778, PMID 16460752, PMID 24549054, PMID 7772607, PMID 14702039, PMID 17974005